A KEGG organism pathway
Organism: Neorhizobium sp. NCHU2750 (Prokaryotes > Bacteria > Alphaproteobacteria > Neorhizobium) (part 3 of 3)
Derived from the reference map by orthology, which does not show that the pathway is active here.

Further reactions
- N-Acetyl-L-glutamate 5-semialdehyde <=> N-Acetyl-L-glutamate 5-phosphate. N-Acetyl-L-glutamate 5-semialdehyde + Orthophosphate + NADP+ <=> N-Acetyl-L-glutamate 5-phosphate + NADPH + H+ (R03443, EC 1.2.1.38). Catalysed by N-acetyl-gamma-glutamyl-phosphate reductase: argC (NCHU2750_11250).
- L-Ornithine <=> Putrescine. L-Ornithine <=> Putrescine + CO2 (R00670, EC 4.1.1.17). Catalysed by ornithine decarboxylase: NCHU2750_29060.
- L-Ornithine <=> L-Proline. L-Ornithine <=> L-Proline + Ammonia (R00671, EC 4.3.1.12). Catalysed by ornithine cyclodeaminase: ocd (NCHU2750_47100), ocd (NCHU2750_55520).
- sn-Glycerol 3-phosphate <=> Glycerone phosphate. sn-Glycerol 3-phosphate + NAD+ <=> Glycerone phosphate + NADH + H+ (R00842, EC 1.1.1.94). Catalysed by glycerol-3-phosphate dehydrogenase (NAD(P)+): gpsA (NCHU2750_34340).
- sn-Glycerol 3-phosphate <=> Glycerone phosphate. sn-Glycerol 3-phosphate + NADP+ <=> Glycerone phosphate + NADPH + H+ (R00844, EC 1.1.1.94). Catalysed by glycerol-3-phosphate dehydrogenase (NAD(P)+): gpsA.
- sn-Glycerol 3-phosphate <=> Glycerone phosphate. sn-Glycerol 3-phosphate + FAD <=> Glycerone phosphate + FADH2 (R00848, EC 1.1.5.3). Catalysed by glycerol-3-phosphate dehydrogenase: glpA (NCHU2750_32590), glpA (NCHU2750_51550).
- sn-Glycerol 3-phosphate <=> 1-Acyl-sn-glycerol 3-phosphate. Acyl phosphate + sn-Glycerol 3-phosphate <=> 1-Acyl-sn-glycerol 3-phosphate + Orthophosphate (R12241, EC 2.3.1.275). Catalysed by acyl phosphate:glycerol-3-phosphate acyltransferase: plsY (NCHU2750_13160).
- D-Ribulose 5-phosphate <=> D-Xylulose 5-phosphate (R01529, EC 5.1.3.1). Catalysed by ribulose-phosphate 3-epimerase: rpe (NCHU2750_18550).
- 2-Polyprenyl-6-methoxyphenol <=> 2-Polyprenyl-6-methoxy-1,4-benzoquinone. 2-Polyprenyl-6-methoxyphenol + Oxygen <=> 2-Polyprenyl-6-methoxy-1,4-benzoquinone + H2O (R08773, EC 1.14.13.-). Catalysed by 2-octaprenyl-6-methoxyphenol hydroxylase: ubiH.
- 2-Polyprenyl-6-methoxy-1,4-benzoquinone <=> 2-Polyprenyl-3-methyl-6-methoxy-1,4-benzoquinone. 2-Polyprenyl-6-methoxy-1,4-benzoquinone + S-Adenosyl-L-methionine <=> 2-Polyprenyl-3-methyl-6-methoxy-1,4-benzoquinone + S-Adenosyl-L-homocysteine (R08774). Catalysed by demethylmenaquinone methyltransferase / 2-methoxy-6-polyprenyl-1,4-benzoquinol methylase: ubiE.
- D-Fructose 1,6-bisphosphate <=> Glycerone phosphate + D-Glyceraldehyde 3-phosphate (R01068, EC 4.1.2.13). Catalysed by fructose-bisphosphate aldolase, class I: NCHU2750_27200.
- D-Glyceraldehyde 3-phosphate <=> Glycerone phosphate (R01015, EC 5.3.1.1). Catalysed by triosephosphate isomerase (TIM): tpiA (NCHU2750_19040).
- D-Glyceraldehyde 3-phosphate <=> 3-Phospho-D-glyceroyl phosphate. D-Glyceraldehyde 3-phosphate + Orthophosphate + NAD+ <=> 3-Phospho-D-glyceroyl phosphate + NADH + H+ (R01061, EC 1.2.1.12). Catalysed by glyceraldehyde 3-phosphate dehydrogenase (phosphorylating): gapA (NCHU2750_27120).
- D-Glyceraldehyde 3-phosphate + D-Fructose 6-phosphate <=> D-Erythrose 4-phosphate + D-Xylulose 5-phosphate. D-Fructose 6-phosphate + D-Glyceraldehyde 3-phosphate <=> D-Erythrose 4-phosphate + D-Xylulose 5-phosphate (R01067, EC 2.2.1.1). Catalysed by transketolase: NCHU2750_27110, NCHU2750_53330.
- D-Glyceraldehyde 3-phosphate + Sedoheptulose 7-phosphate <=> D-Xylulose 5-phosphate + D-Ribose 5-phosphate. Sedoheptulose 7-phosphate + D-Glyceraldehyde 3-phosphate <=> D-Ribose 5-phosphate + D-Xylulose 5-phosphate (R01641, EC 2.2.1.1). Catalysed by transketolase: NCHU2750_27110, NCHU2750_53330.
- D-Ribose 5-phosphate <=> 5-Phospho-alpha-D-ribose 1-diphosphate. ATP + D-Ribose 5-phosphate <=> AMP + 5-Phospho-alpha-D-ribose 1-diphosphate (R01049, EC 2.7.6.1). Catalysed by ribose-phosphate pyrophosphokinase: prsA (NCHU2750_22790).
- D-Ribose 5-phosphate <=> D-Ribulose 5-phosphate (R01056, EC 5.3.1.6). Catalysed by ribose 5-phosphate isomerase A: rpiA (NCHU2750_17130).
- D-Glyceraldehyde 3-phosphate + Sedoheptulose 7-phosphate <=> D-Erythrose 4-phosphate + D-Fructose 6-phosphate. Sedoheptulose 7-phosphate + D-Glyceraldehyde 3-phosphate <=> D-Erythrose 4-phosphate + D-Fructose 6-phosphate (R08575, EC 2.2.1.2). Catalysed by transaldolase: NCHU2750_29550.
- D-Fructose 6-phosphate <=> D-Fructose 1,6-bisphosphate. D-Fructose 1,6-bisphosphate + H2O <=> D-Fructose 6-phosphate + Orthophosphate (R00762, EC 3.1.3.11). Catalysed by fructose-1,6-bisphosphatase I: NCHU2750_32750.
- D-Fructose 6-phosphate <=> D-Fructose 1,6-bisphosphate. Diphosphate + D-Fructose 6-phosphate <=> Orthophosphate + D-Fructose 1,6-bisphosphate (R00764, EC 2.7.1.90). Catalysed by diphosphate-dependent phosphofructokinase: pfp (NCHU2750_14720).
- 2-Oxoadipate <=> Glutaryl-CoA. 2-Oxoadipate + CoA + NAD+ <=> Glutaryl-CoA + CO2 + NADH + H+ (R01933, EC 1.2.1.-). Catalysed by dihydrolipoyl dehydrogenase: lpdA; 2-oxoglutarate dehydrogenase E2 component (dihydrolipoamide succinyltransferase): sucB.
- Glutaryl-CoA <=> Crotonoyl-CoA. Glutaryl-CoA + Electron-transferring flavoprotein <=> Crotonoyl-CoA + Reduced electron-transferring flavoprotein + CO2 (R02488, EC 1.3.8.6). Catalysed by glutaryl-CoA dehydrogenase: gcdH (NCHU2750_29990).
- Indole <=> L-Tryptophan. L-Serine + Indole <=> L-Tryptophan + H2O (R00674, EC 4.2.1.20). Catalysed by tryptophan synthase alpha chain: trpA; tryptophan synthase beta chain: trpB.
- Shikimate <=> 3-Dehydroshikimate. Shikimate + PQQ <=> 3-Dehydroshikimate + PQQH2 (R02415, EC 1.1.5.8). Catalysed by quinate dehydrogenase (quinone): quiA (NCHU2750_18800), quiA (NCHU2750_31460).
- L-Arginine <=> Urea + L-Ornithine. L-Arginine + H2O <=> L-Ornithine + Urea (R00551, EC 3.5.3.1). Catalysed by arginase: arcA (NCHU2750_47110), arcA (NCHU2750_55540).
- Urea-1-carboxylate <=> CO2. Urea-1-carboxylate + H2O <=> 2 CO2 + 2 Ammonia (R00005, EC 3.5.1.54). Catalysed by allophanate hydrolase: NCHU2750_46030.
- Agmatine <=> Putrescine. Agmatine + H2O <=> Putrescine + Urea (R01157, EC 3.5.3.11). Catalysed by agmatinase: speB (NCHU2750_11260), speB (NCHU2750_42150), speB (NCHU2750_42200), speB (NCHU2750_54790), speB (NCHU2750_54840).
- Propanoyl-CoA <=> (S)-Methylmalonyl-CoA. ATP + Propanoyl-CoA + HCO3- <=> ADP + Orthophosphate + (S)-Methylmalonyl-CoA (R01859, EC 6.4.1.3). Catalysed by propionyl-CoA carboxylase alpha subunit: pccA (NCHU2750_38040); propionyl-CoA carboxylase beta subunit: pccB (NCHU2750_38150); acetyl-CoA/propionyl-CoA/long-chain acyl-CoA carboxylase, biotin carboxylase, biotin carboxyl carrier protein: bccA.
- Prephenate <=> 3-(4-Hydroxyphenyl)pyruvate. Prephenate + NAD+ <=> 3-(4-Hydroxyphenyl)pyruvate + CO2 + NADH + H+ (R01728, EC 1.3.1.12). Catalysed by cyclohexadieny/prephenate dehydrogenase: tyrC.
- Isocitrate <=> Oxalosuccinate. Isocitrate + NADP+ <=> Oxalosuccinate + NADPH + H+ (R01899, EC 1.1.1.42). Catalysed by isocitrate dehydrogenase: icdA (NCHU2750_14930).
- Oxalosuccinate <=> 2-Oxoglutarate. Oxalosuccinate <=> 2-Oxoglutarate + CO2 (R00268, EC 1.1.1.42). Catalysed by isocitrate dehydrogenase: icdA.
- (S)-Malate <=> Fumarate. (S)-Malate <=> Fumarate + H2O (R01082, EC 4.2.1.2). Catalysed by fumarate hydratase, class II: fumC (NCHU2750_17100).
- D-Glucose 1-phosphate <=> alpha-D-Glucose 6-phosphate (R00959, EC 5.4.2.2). Catalysed by phosphoglucomutase: exoC (NCHU2750_28710).
- alpha-D-Glucose 6-phosphate <=> beta-D-Glucose 6-phosphate (R02739, EC 5.1.3.15, 5.3.1.9). Catalysed by glucose-6-phosphate 1-epimerase: NCHU2750_25590; glucose-6-phosphate isomerase: pgi (NCHU2750_00810).
- beta-D-Glucose 6-phosphate <=> D-Glucono-1,5-lactone 6-phosphate. beta-D-Glucose 6-phosphate + NADP+ <=> D-Glucono-1,5-lactone 6-phosphate + NADPH + H+ (R02736, EC 1.1.1.363, 1.1.1.49). Catalysed by glucose-6-phosphate 1-dehydrogenase: zwf (NCHU2750_03080).
- D-Glucono-1,5-lactone 6-phosphate <=> 6-Phospho-D-gluconate. D-Glucono-1,5-lactone 6-phosphate + H2O <=> 6-Phospho-D-gluconate (R02035, EC 3.1.1.31). Catalysed by 6-phosphogluconolactonase: pgl (NCHU2750_03070); 6-phosphogluconolactonase: pgl (NCHU2750_41180).
- 6-Phospho-D-gluconate <=> D-Ribulose 5-phosphate. 6-Phospho-D-gluconate + NADP+ <=> D-Ribulose 5-phosphate + CO2 + NADPH + H+ (R01528, EC 1.1.1.44). Catalysed by 6-phosphogluconate dehydrogenase: gntZ (NCHU2750_16160), gntZ (NCHU2750_47750).
- 6-Phospho-D-gluconate <=> D-Ribulose 5-phosphate. 6-Phospho-D-gluconate + NAD+ <=> D-Ribulose 5-phosphate + CO2 + NADH + H+ (R10221, EC 1.1.1.343). Catalysed by 6-phosphogluconate dehydrogenase: gntZ.
- beta-D-Glucose 6-phosphate <=> D-Glucono-1,5-lactone 6-phosphate. beta-D-Glucose 6-phosphate + NAD+ <=> D-Glucono-1,5-lactone 6-phosphate + NADH + H+ (R10907, EC 1.1.1.363). Catalysed by glucose-6-phosphate 1-dehydrogenase: zwf.
- alpha-D-Glucose 6-phosphate <=> beta-D-Fructose 6-phosphate (R02740, EC 5.3.1.9). Catalysed by glucose-6-phosphate isomerase: pgi.
- alpha-D-Glucose 6-phosphate <=> D-Fructose 6-phosphate (R13199, EC 5.3.1.9). Catalysed by glucose-6-phosphate isomerase: pgi.
- D-Glucose 1-phosphate <=> D-Glucose 6-phosphate (R08639, EC 5.4.2.2). Catalysed by phosphoglucomutase: exoC.
- D-Glucose 6-phosphate <=> D-Glucose. ATP + D-Glucose <=> ADP + D-Glucose 6-phosphate (R00299, EC 2.7.1.2). Catalysed by glucokinase: glk (NCHU2750_39340).
- D-Glucose <=> D-Glucono-1,5-lactone. D-Glucose + Quinone <=> D-Glucono-1,5-lactone + Hydroquinone (R00305, EC 1.1.5.9). Catalysed by glucose dehydrogenase: NCHU2750_41600, NCHU2750_50610.
- D-Glucono-1,5-lactone <=> D-Gluconic acid. D-Glucono-1,5-lactone + H2O <=> D-Gluconic acid (R01519, EC 3.1.1.17). Catalysed by gluconolactonase: NCHU2750_41810, NCHU2750_44420.
- D-Gluconic acid <=> 6-Phospho-D-gluconate. ATP + D-Gluconic acid <=> ADP + 6-Phospho-D-gluconate (R01737, EC 2.7.1.12). Catalysed by gluconokinase: gntK (NCHU2750_03350), gntK (NCHU2750_44330).
- D-Glucose <=> D-Glucono-1,5-lactone. D-Glucose + Ubiquinone <=> D-Glucono-1,5-lactone + Ubiquinol (R06620, EC 1.1.5.2). Catalysed by quinoprotein glucose dehydrogenase: gcd (NCHU2750_12940), gcd (NCHU2750_13340), gcd (NCHU2750_30210), gcd (NCHU2750_48050).
- D-Glucose 6-phosphate <=> D-Fructose 6-phosphate (R00771, EC 5.3.1.9). Catalysed by glucose-6-phosphate isomerase: pgi.
- 1D-myo-Inositol 3-phosphate <=> myo-Inositol. 1D-myo-Inositol 3-phosphate + H2O <=> myo-Inositol + Orthophosphate (R01187, EC 3.1.3.25). Catalysed by myo-inositol-1(or 4)-monophosphatase: NCHU2750_04010, NCHU2750_27340, NCHU2750_52740, NCHU2750_56890.
- myo-Inositol <=> 2,4,6/3,5-Pentahydroxycyclohexanone. myo-Inositol + NAD+ <=> 2,4,6/3,5-Pentahydroxycyclohexanone + NADH + H+ (R01183, EC 1.1.1.18). Catalysed by myo-inositol 2-dehydrogenase / D-chiro-inositol 1-dehydrogenase: iolG (NCHU2750_52650).
- Starch <=> D-Glucose 1-phosphate. Starch + Orthophosphate <=> Amylose + D-Glucose 1-phosphate (R02111, EC 2.4.1.1). Catalysed by glycogen phosphorylase: glgP (NCHU2750_28670); 4-alpha-glucanotransferase: malQ (NCHU2750_57980).
- Starch <=> Maltose + Dextrin. Starch <=> Dextrin + Maltose (R02112, EC 3.2.1.1). Catalysed by maltose alpha-D-glucosyltransferase / alpha-amylase: treS (NCHU2750_04890).
- Maltodextrin <=> Maltose. Maltodextrin + H2O <=> Maltose (R11262, EC 3.2.1.1). Catalysed by maltose alpha-D-glucosyltransferase / alpha-amylase: treS.
- L-Homoserine <=> O-Succinyl-L-homoserine. Succinyl-CoA + L-Homoserine <=> CoA + O-Succinyl-L-homoserine (R01777, EC 2.3.1.46). Catalysed by homoserine O-succinyltransferase/O-acetyltransferase: metA (NCHU2750_35190).
- O-Succinyl-L-homoserine <=> Succinate + L-Cystathionine. O-Succinyl-L-homoserine + L-Cysteine <=> L-Cystathionine + Succinate (R03260, EC 2.5.1.48). Catalysed by cystathionine gamma-synthase: metB (NCHU2750_43550), metB (NCHU2750_49230).
- Succinate <=> Succinyl-CoA. ATP + Succinate + CoA <=> ADP + Orthophosphate + Succinyl-CoA (R00405, EC 6.2.1.5). Catalysed by succinyl-CoA synthetase alpha subunit: sucD (NCHU2750_34200); succinyl-CoA synthetase beta subunit: sucC (NCHU2750_34210).
- Succinate <=> Fumarate. Quinone + Succinate <=> Hydroquinone + Fumarate (R02164, EC 1.3.5.1). Catalysed by succinate dehydrogenase flavoprotein subunit: sdhA (NCHU2750_34260); succinate dehydrogenase iron-sulfur subunit: sdhB (NCHU2750_34250); succinate dehydrogenase cytochrome b subunit: sdhC (NCHU2750_34280); succinate dehydrogenase membrane anchor subunit: sdhD (NCHU2750_34270).
- L-Threonine <=> Glycine. L-Threonine <=> Glycine + Acetaldehyde (R00751, EC 4.1.2.48). Catalysed by threonine aldolase: ltaE (NCHU2750_27800), ltaE (NCHU2750_51160).
- L-Threonine <=> 2-Oxobutanoate. L-Threonine <=> 2-Oxobutanoate + Ammonia (R00996, EC 4.3.1.19). Catalysed by threonine dehydratase: ilvA.
- Fe-coproporphyrin III <=> Coproporphyrin III. Fe-coproporphyrin III + 2 H+ <=> Coproporphyrin III + Fe2+ (R11329, EC 4.99.1.9). Catalysed by protoporphyrin/coproporphyrin ferrochelatase: hemH.
- Aminofructose 6-phosphate <=> Iminoerythrose 4-phosphate. Aminofructose 6-phosphate + D-Ribose 5-phosphate <=> Iminoerythrose 4-phosphate + Sedoheptulose 7-phosphate (R06590, EC 2.2.1.1). Catalysed by transketolase: NCHU2750_27110, NCHU2750_53330.
- AMP <=> ADP. ATP + AMP <=> 2 ADP (R00127, EC 2.7.4.3). Catalysed by adenylate kinase: adk (NCHU2750_13950).
- IMP <=> 1-(5'-Phosphoribosyl)-5-formamido-4-imidazolecarboxamide. IMP + H2O <=> 1-(5'-Phosphoribosyl)-5-formamido-4-imidazolecarboxamide (R01127, EC 3.5.4.10). Catalysed by phosphoribosylaminoimidazolecarboxamide formyltransferase / IMP cyclohydrolase: purH (NCHU2750_37020).
- IMP <=> Xanthosine 5'-phosphate. IMP + NAD+ + H2O <=> Xanthosine 5'-phosphate + NADH + H+ (R01130, EC 1.1.1.205). Catalysed by IMP dehydrogenase: guaB (NCHU2750_03470).
- Xanthosine 5'-phosphate <=> Xanthine. Xanthosine 5'-phosphate + Diphosphate <=> Xanthine + 5-Phospho-alpha-D-ribose 1-diphosphate (R02142, EC 2.4.2.22, 2.4.2.8). Catalysed by hypoxanthine phosphoribosyltransferase: hpt (NCHU2750_33440); xanthine phosphoribosyltransferase: gpt (NCHU2750_14220).
- Xanthosine 5'-phosphate <=> Xanthosine. Xanthosine 5'-phosphate + H2O <=> Xanthosine + Orthophosphate (R02719, EC 3.1.3.5). Catalysed by 5'/3'-nucleotidase: surE (NCHU2750_21400); 5'-nucleotidase / UDP-sugar diphosphatase: NCHU2750_27610.
- Xanthosine <=> Xanthine. Xanthosine + Orthophosphate <=> Xanthine + alpha-D-Ribose 1-phosphate (R02297, EC 2.4.2.1). Catalysed by purine-nucleoside phosphorylase: punA (NCHU2750_39730).
- Sulfate <=> Adenylyl sulfate. ATP + Sulfate <=> Diphosphate + Adenylyl sulfate (R00529, EC 2.7.7.4). Catalysed by sulfate adenylyltransferase subunit 1: cysN (NCHU2750_06510); sulfate adenylyltransferase subunit 2: cysD (NCHU2750_06520).
- L-Asparagine <=> L-Aspartate. ATP + L-Aspartate + L-Glutamine + H2O <=> AMP + Diphosphate + L-Asparagine + L-Glutamate (R00578, EC 6.3.5.4). Catalysed by asparagine synthase (glutamine-hydrolysing): asnB (NCHU2750_30570).
- N-Acetylornithine <=> L-Ornithine. N-Acetylornithine + H2O <=> Acetate + L-Ornithine (R00669, EC 3.5.1.16). Catalysed by acetylornithine deacetylase: argE (NCHU2750_41270), argE (NCHU2750_48750), argE (NCHU2750_54370).
- (S)-Lactate <=> Pyruvate. (S)-Lactate + NAD+ <=> Pyruvate + NADH + H+ (R00703, EC 1.1.1.27). Catalysed by L-lactate dehydrogenase: NCHU2750_33980.
- Ethanol <=> Acetaldehyde. Ethanol + NADP+ <=> Acetaldehyde + NADPH + H+ (R00746, EC 1.1.1.2). Catalysed by alcohol dehydrogenase (NADP+): adhC (NCHU2750_18330).
- Ethanol <=> Acetaldehyde. Ethanol + NAD+ <=> Acetaldehyde + NADH + H+ (R00754, EC 1.1.1.1). Catalysed by S-(hydroxymethyl)glutathione dehydrogenase / alcohol dehydrogenase: frmA (NCHU2750_19480); acetaldehyde dehydrogenase / alcohol dehydrogenase: adhE (NCHU2750_41620); alcohol dehydrogenase, propanol-preferring: adhP (NCHU2750_03280).
- 5-Phosphoribosylamine <=> 5-Phospho-alpha-D-ribose 1-diphosphate. 5-Phosphoribosylamine + Diphosphate + L-Glutamate <=> L-Glutamine + 5-Phospho-alpha-D-ribose 1-diphosphate + H2O (R01072, EC 2.4.2.14). Catalysed by amidophosphoribosyltransferase: purF (NCHU2750_09870).
- L-Leucine <=> 4-Methyl-2-oxopentanoate. L-Leucine + 2-Oxoglutarate <=> 4-Methyl-2-oxopentanoate + L-Glutamate (R01090, EC 2.6.1.42). Catalysed by branched-chain amino acid aminotransferase: ilvE.
- Butanoyl-CoA <=> Crotonoyl-CoA. Butanoyl-CoA + FAD <=> FADH2 + Crotonoyl-CoA (R01175, EC 1.3.8.7). Catalysed by acyl-CoA dehydrogenase: NCHU2750_44860.
- alpha-D-Glucose <=> beta-D-Glucose (R01602, EC 5.1.3.3). Catalysed by aldose 1-epimerase: galM (NCHU2750_35180).
- beta-D-Glucose <=> beta-D-Glucose 6-phosphate. ATP + beta-D-Glucose <=> ADP + beta-D-Glucose 6-phosphate (R01600, EC 2.7.1.2). Catalysed by glucokinase: glk.
- Apo-[acyl-carrier protein] <=> Acyl-carrier protein. CoA + Apo-[acyl-carrier protein] <=> Adenosine 3',5'-bisphosphate + Acyl-carrier protein (R01625, EC 2.7.8.7). Catalysed by holo-[acyl-carrier protein] synthase: acpS (NCHU2750_09210).
- alpha-D-Glucose <=> alpha-D-Glucose 6-phosphate. ATP + alpha-D-Glucose <=> ADP + alpha-D-Glucose 6-phosphate (R01786, EC 2.7.1.2). Catalysed by glucokinase: glk.
- (S)-3-Hydroxybutanoyl-CoA <=> Acetoacetyl-CoA. (S)-3-Hydroxybutanoyl-CoA + NAD+ <=> Acetoacetyl-CoA + NADH + H+ (R01975, EC 1.1.1.35). Catalysed by 3-hydroxyacyl-CoA dehydrogenase / enoyl-CoA hydratase / 3-hydroxybutyryl-CoA epimerase: fadJ (NCHU2750_01420).
- N-Acetylornithine <=> N-Acetyl-L-glutamate 5-semialdehyde. N-Acetylornithine + 2-Oxoglutarate <=> N-Acetyl-L-glutamate 5-semialdehyde + L-Glutamate (R02283, EC 2.6.1.11). Catalysed by acetylornithine/N-succinyldiaminopimelate aminotransferase: argD (NCHU2750_01030).
- Prunasin <=> Mandelonitrile. Prunasin + H2O <=> Mandelonitrile + D-Glucose (R02558, EC 3.2.1.21). Catalysed by beta-glucosidase: bglX; beta-glucosidase: bglB.
- (R,R)-Butane-2,3-diol <=> (R)-Acetoin. (R,R)-Butane-2,3-diol + NAD+ <=> (R)-Acetoin + NADH + H+ (R02946, EC 1.1.1.4). Catalysed by (R,R)-butanediol dehydrogenase / meso-butanediol dehydrogenase / diacetyl reductase: NCHU2750_26140.
- Prunasin <=> Amygdalin. Prunasin + D-Glucose <=> Amygdalin + H2O (R02985, EC 3.2.1.21). Catalysed by beta-glucosidase: bglX; beta-glucosidase: bglB.
- (S)-3-Hydroxybutanoyl-CoA <=> Crotonoyl-CoA. (S)-3-Hydroxybutanoyl-CoA <=> Crotonoyl-CoA + H2O (R03026, EC 4.2.1.17). Catalysed by enoyl-CoA hydratase: paaF (NCHU2750_41130); 3-hydroxyacyl-CoA dehydrogenase / enoyl-CoA hydratase / 3-hydroxybutyryl-CoA epimerase: fadJ.
- (S)-2-Methylbutanoyl-CoA <=> 2-Methylbut-2-enoyl-CoA. (S)-2-Methylbutanoyl-CoA + Acceptor <=> 2-Methylbut-2-enoyl-CoA + Reduced acceptor (R03172, EC 1.3.8.7). Catalysed by acyl-CoA dehydrogenase: NCHU2750_44860.
- 5-Phosphoribosylamine <=> 5'-Phosphoribosylglycinamide. ATP + 5-Phosphoribosylamine + Glycine <=> ADP + Orthophosphate + 5'-Phosphoribosylglycinamide (R04144, EC 6.3.4.13). Catalysed by phosphoribosylamine---glycine ligase: purD (NCHU2750_04550).
- 5'-Phosphoribosylglycinamide <=> 5'-Phosphoribosyl-N-formylglycinamide. 10-Formyltetrahydrofolate + 5'-Phosphoribosylglycinamide <=> Tetrahydrofolate + 5'-Phosphoribosyl-N-formylglycinamide (R04325, EC 2.1.2.2). Catalysed by phosphoribosylglycinamide formyltransferase 1: purN (NCHU2750_10560).
- 5'-Phosphoribosyl-N-formylglycinamide <=> 2-(Formamido)-N1-(5'-phosphoribosyl)acetamidine. ATP + 5'-Phosphoribosyl-N-formylglycinamide + L-Glutamine + H2O <=> ADP + Orthophosphate + 2-(Formamido)-N1-(5'-phosphoribosyl)acetamidine + L-Glutamate (R04463, EC 6.3.5.3). Catalysed by phosphoribosylformylglycinamidine synthase subunit PurS: purS (NCHU2750_18600); phosphoribosylformylglycinamidine synthase subunit PurQ / glutaminase: purQ; phosphoribosylformylglycinamidine synthase subunit PurL: purL (NCHU2750_18660).
- 2-(Formamido)-N1-(5'-phosphoribosyl)acetamidine <=> Aminoimidazole ribotide. ATP + 2-(Formamido)-N1-(5'-phosphoribosyl)acetamidine <=> ADP + Orthophosphate + Aminoimidazole ribotide (R04208, EC 6.3.3.1). Catalysed by phosphoribosylformylglycinamidine cyclo-ligase: purM (NCHU2750_10570).
- Aminoimidazole ribotide <=> 5-Carboxyamino-1-(5-phospho-D-ribosyl)imidazole. ATP + Aminoimidazole ribotide + HCO3- <=> ADP + Orthophosphate + 5-Carboxyamino-1-(5-phospho-D-ribosyl)imidazole (R07404, EC 6.3.4.18). Catalysed by 5-(carboxyamino)imidazole ribonucleotide synthase: purK (NCHU2750_27410).
- 5-Carboxyamino-1-(5-phospho-D-ribosyl)imidazole <=> 1-(5-Phospho-D-ribosyl)-5-amino-4-imidazolecarboxylate (R07405, EC 5.4.99.18). Catalysed by 5-(carboxyamino)imidazole ribonucleotide mutase: purE (NCHU2750_27400).
- 1-(5-Phospho-D-ribosyl)-5-amino-4-imidazolecarboxylate <=> 1-(5'-Phosphoribosyl)-5-amino-4-(N-succinocarboxamide)-imidazole. ATP + 1-(5-Phospho-D-ribosyl)-5-amino-4-imidazolecarboxylate + L-Aspartate <=> ADP + Orthophosphate + 1-(5'-Phosphoribosyl)-5-amino-4-(N-succinocarboxamide)-imidazole (R04591, EC 6.3.2.6). Catalysed by phosphoribosylaminoimidazole-succinocarboxamide synthase: purC (NCHU2750_18590), purC (NCHU2750_36200).
- 1-(5'-Phosphoribosyl)-5-amino-4-(N-succinocarboxamide)-imidazole <=> 1-(5'-Phosphoribosyl)-5-amino-4-imidazolecarboxamide. 1-(5'-Phosphoribosyl)-5-amino-4-(N-succinocarboxamide)-imidazole <=> Fumarate + 1-(5'-Phosphoribosyl)-5-amino-4-imidazolecarboxamide (R04559, EC 4.3.2.2). Catalysed by adenylosuccinate lyase: purB (NCHU2750_18560).
- 1-(5'-Phosphoribosyl)-5-amino-4-imidazolecarboxamide <=> 1-(5'-Phosphoribosyl)-5-formamido-4-imidazolecarboxamide. 10-Formyltetrahydrofolate + 1-(5'-Phosphoribosyl)-5-amino-4-imidazolecarboxamide <=> Tetrahydrofolate + 1-(5'-Phosphoribosyl)-5-formamido-4-imidazolecarboxamide (R04560, EC 2.1.2.3). Catalysed by phosphoribosylaminoimidazolecarboxamide formyltransferase / IMP cyclohydrolase: purH.
- (2S,3S)-3-Hydroxy-2-methylbutanoyl-CoA <=> 2-Methylacetoacetyl-CoA. (2S,3S)-3-Hydroxy-2-methylbutanoyl-CoA + NAD+ <=> 2-Methylacetoacetyl-CoA + NADH + H+ (R04203, EC 1.1.1.35). Catalysed by 3-hydroxyacyl-CoA dehydrogenase / enoyl-CoA hydratase / 3-hydroxybutyryl-CoA epimerase: fadJ.
- (2S,3S)-3-Hydroxy-2-methylbutanoyl-CoA <=> 2-Methylbut-2-enoyl-CoA. (2S,3S)-3-Hydroxy-2-methylbutanoyl-CoA <=> 2-Methylbut-2-enoyl-CoA + H2O (R04204, EC 4.2.1.17). Catalysed by enoyl-CoA hydratase: paaF; 3-hydroxyacyl-CoA dehydrogenase / enoyl-CoA hydratase / 3-hydroxybutyryl-CoA epimerase: fadJ.
- 2-Octaprenyl-6-methoxy-1,4-benzoquinone <=> 2-Octaprenyl-3-methyl-6-methoxy-1,4-benzoquinone. 2-Octaprenyl-6-methoxy-1,4-benzoquinone + S-Adenosyl-L-methionine <=> 2-Octaprenyl-3-methyl-6-methoxy-1,4-benzoquinone + S-Adenosyl-L-homocysteine (R04990). Catalysed by demethylmenaquinone methyltransferase / 2-methoxy-6-polyprenyl-1,4-benzoquinol methylase: ubiE.
- 2-Octaprenyl-3-methyl-5-hydroxy-6-methoxy-1,4-benzoquinone <=> Ubiquinone-8. 2-Octaprenyl-3-methyl-5-hydroxy-6-methoxy-1,4-benzoquinone + S-Adenosyl-L-methionine <=> Ubiquinone-8 + S-Adenosyl-L-homocysteine (R05614, EC 2.1.1.64). Catalysed by 2-polyprenyl-6-hydroxyphenyl methylase / 3-demethylubiquinone-9 3-methyltransferase: ubiG.
- meso-2,3-Butanediol <=> (S)-Acetoin. meso-2,3-Butanediol + NAD+ <=> (S)-Acetoin + NADH + H+ (R10504, EC 1.1.1.-). Catalysed by (R,R)-butanediol dehydrogenase / meso-butanediol dehydrogenase / diacetyl reductase: NCHU2750_26140.
- Very-long-chain acyl-CoA <=> Very-long-chain alpha-carboxyacyl-CoA. ATP + Very-long-chain acyl-CoA + HCO3- <=> ADP + Orthophosphate + Very-long-chain alpha-carboxyacyl-CoA (R13256, EC 6.4.1.-). Catalysed by acetyl-CoA/propionyl-CoA/long-chain acyl-CoA carboxylase, biotin carboxylase, biotin carboxyl carrier protein: bccA.
- UDP-glucose <=> D-Glucose 1-phosphate. UTP + D-Glucose 1-phosphate <=> Diphosphate + UDP-glucose (R00289, EC 2.7.7.9). Catalysed by UTP--glucose-1-phosphate uridylyltransferase: NCHU2750_27730, NCHU2750_30880.
- D-Fructose <=> D-Fructose 6-phosphate. ATP + D-Fructose <=> ADP + D-Fructose 6-phosphate (R00760, EC 2.7.1.4). Catalysed by fructokinase: scrK (NCHU2750_00800).
- Sucrose <=> D-Fructose. Sucrose + H2O <=> D-Fructose + D-Glucose (R00801, EC 3.2.1.20). Catalysed by alpha-glucosidase: malZ (NCHU2750_03010), malZ (NCHU2750_24280).
- UDP-glucose <=> alpha,alpha'-Trehalose 6-phosphate. UDP-glucose + alpha-D-Glucose 6-phosphate <=> UDP + alpha,alpha'-Trehalose 6-phosphate (R02737, EC 2.4.1.15). Catalysed by trehalose 6-phosphate synthase: otsA (NCHU2750_41000).
- alpha,alpha'-Trehalose 6-phosphate <=> alpha,alpha-Trehalose. alpha,alpha'-Trehalose 6-phosphate + H2O <=> alpha,alpha-Trehalose + Orthophosphate (R02778, EC 3.1.3.12). Catalysed by trehalose 6-phosphate phosphatase: otsB (NCHU2750_41010).
- Links UDP-glucose and UDP-6-sulfoquinovose. UDP-glucose + Sulfite <=> UDP-6-sulfoquinovose + H2O (R05775, EC 3.13.1.1). Catalysed by UDP-sulfoquinovose synthase: NCHU2750_26830.
- Prephytoene diphosphate <=> all-trans-Phytoene + Diphosphate (R07270, EC 2.5.1.32). Catalysed by 15-cis-phytoene synthase: crtB.
- Enzyme N6-(dihydrolipoyl)lysine + NAD+ <=> Enzyme N6-(lipoyl)lysine + NADH + H+ (R07618, EC 1.8.1.4). Catalysed by dihydrolipoyl dehydrogenase: lpdA.

Other genes on the map
- hss (NCHU2750_27630): homospermidine synthase [K00808; EC 2.5.1.44]
- ppdK (NCHU2750_05500): pyruvate phosphate dikinase [K01006; EC 2.7.9.1]
- plsX (NCHU2750_11090): glycerol-3-phosphate acyltransferase [K03621; EC 2.3.1.274]
- NCHU2750_54220: hydratase [K12251; EC 3.5.1.53]
- NCHU2750_12540: hypothetical protein [K19200]
- NCHU2750_38080: hypothetical protein [K24843]

This pathway is Biosynthesis of secondary metabolites - Neorhizobium sp. NCHU2750.
KEGG pathway nen01110

Modules complete in this genome
- Valine/isoleucine biosynthesis, pyruvate => valine / 2-oxobutanoate => isoleucine (M00019)
- Cysteine biosynthesis, serine => cysteine (M00021)
- Shikimate pathway, phosphoenolpyruvate + erythrose-4P => chorismate (M00022)
- Tryptophan biosynthesis, chorismate => tryptophan (M00023)
- C10-C20 isoprenoid biosynthesis, bacteria (M00364)
- Histidine biosynthesis, PRPP => histidine (M00026)
- Glyoxylate cycle (M00012)
- Threonine biosynthesis, aspartate => homoserine => threonine (M00018)
- C5 isoprenoid biosynthesis, non-mevalonate pathway (M00096)
- Trehalose biosynthesis, D-glucose-1P => trehalose (M00565)
- Leucine biosynthesis, 2-oxoisovalerate => 2-oxoisocaproate (M00432)
- Heme biosynthesis, animals and fungi, glycine => heme (M00868)
